De Novo Triacylglycerol Biosynthesis TG(16:0/18:0/20:5(5Z,8Z,11Z,14Z,17Z)) (SMP0089199, PW090219)

Organism: Rattus norvegicus
Category: Metabolic

Summary
A triglyceride (TG, triacylglycerol, TAG, or triacylglyceride) is an ester derived from glycerol and three fatty acids. Triglycerides are the main constituents of body fat in humans and other animals, as well as vegetable fat. They are also present in the blood to enable the bidirectional transference of adipose fat and blood glucose from the liver, and are a major component of human skin oils (Wikipedia). De novo biosynthesis of triglycerides is also known as the phosphatidic acid pathway, and it is mainly associated with the liver and adipose tissue. All membrane-localized enzymes are coloured dark green in the image. First, dihydroxyacetone phosphate (or glycerone phosphate) from glycolysis is used by the cytosolic enzyme glycerol-3-phosphate dehydrogenase [NAD(+)] to synthesize sn-glycerol 3-phosphate. Second, the mitochondrial outer membrane enzyme glycerol-3-phosphate acyltransferase esterifies an acyl-group to the sn-1 position of sn-glycerol 3-phosphate to form 1-acyl-sn-glycerol 3-phosphate (lysophosphatidic acid or LPA). The next three steps are localized to the endoplasmic reticulum membrane. The enzyme 1-acyl-sn-glycerol-3-phosphate acyltransferase converts LPA into phosphatidic acid (1,2-diacyl-sn-glycerol 3-phosphate) by esterifying an acyl-group to the sn-2 position of the glycerol backbone. Next, magnesium-dependent phosphatidate phosphatase catalyzes the conversion of phosphatidic acid into diacylglycerol. Last, the enzyme diacylglycerol O-acyltransferase synthesizes triacylglycerol from diacylglycerol and a fatty acyl-CoA.

Reactions
1. NADH + Dihydroxyacetone phosphate + Hydrogen Ion => NAD + Glycerol 3-phosphate; catalysed by Glycerol-3-phosphate dehydrogenase [NAD(+)], cytoplasmic (Gpd1l)
2. Palmityl-CoA + Glycerol 3-phosphate => Coenzyme A + LPA(16:0/0:0); catalysed by Glycerol-3-phosphate acyltransferase 2, mitochondrial (Gpat2)
3. Transport: LPA(16:0/0:0) [Mitochondrial Outer Membrane] => LPA(16:0/0:0) [Endoplasmic Reticulum Membrane]
4. Stearoyl-CoA + LPA(16:0/0:0) => Coenzyme A + PA(16:0/18:0); catalysed by 1-acylglycerol-3-phosphate O-acyltransferase 1
5. Water + PA(16:0/18:0) => DG(16:0/18:0/0:0) + Phosphate; catalysed by Lipin 2
6. Eicosapentaenoyl-CoA + DG(16:0/18:0/0:0) => Coenzyme A + TG(16:0/18:0/20:5(5Z,8Z,11Z,14Z,17Z)); catalysed by Diacylglycerol O-acyltransferase (Dgat1)

Linked pathways
Glycolysis via Dihydroxyacetone phosphate

Proteins
Glycerol-3-phosphate dehydrogenase [NAD(+)] (Gpd1l, D3ZAP9); Glycerol-3-phosphate acyltransferase 2, mitochondrial (Gpat2, D3ZI76); 1-acylglycerol-3-phosphate O-acyltransferase 1; Lipin 2; Diacylglycerol O-acyltransferase 1 (Dgat1, Q9ERM3)

Metabolites
Coenzyme A; DG(16:0/18:0/0:0); Dihydroxyacetone phosphate; Eicosapentaenoyl-CoA; Glycerol 3-phosphate; Hydrogen Ion; LPA(16:0/0:0); NAD; NADH; PA(16:0/18:0); Palmityl-CoA; Phosphate; Stearoyl-CoA; TG(16:0/18:0/20:5(5Z,8Z,11Z,14Z,17Z)); Water